Drug metabolism - other enzymes in Coprococcus sp. 2789STDY5608819 / [Clostridium] sp. CAG:264 (metagenomic species pangenome msp_0133)
Subsystem of Gut microbiome atlas model msp_0133, a genome-scale metabolic model of Coprococcus sp. 2789STDY5608819 / [Clostridium] sp. CAG:264 (metagenomic species pangenome msp_0133). It holds 13 reactions.
The model file names no subsystems; reactions are grouped by the subsystem or pathway that their identifiers have in BiGG, VMH, KEGG or MetaCyc, so a group may be only a fragment of its pathway.

reaction | equation | compartment | EC | gene rule | PMID
rxn11749: 5'-deoxy-5-fluorocytidine aminohydrolase | NH3 + Doxifluridine -> H2O + H+ + 5'-Deoxy-5-fluorocytidine | cytosol | 3.5.4.5 | - | -
rxn11750: 5'-deoxy-5-fluorouridine:phosphate deoxy-alpha-D-ribosyltransferase | Phosphate + H+ + Doxifluridine <-> 5-FU + 5-Deoxyribose-1-phosphate | cytosol | 2.4.2.4 | - | -
rxn11757: 5-fluorouridine:phosphate alpha-D-ribosyltransferase | Ribose 1-phosphate + 5-FU <-> Phosphate + H+ + 5-Fluorouridine | cytosol | 2.4.2.3 | - | -
rxn11760: ATP:5-fluorouridine 5'-phosphotransferase | ATP + 5-Fluorouridine <-> ADP + 5-Fluorouridine monophosphate | cytosol | 2.7.1.48 | - | -
rxn11758: 5-fluorodeoxyuridine:phosphate deoxy-alpha-D-ribosyltransferase | deoxyribose-1-phosphate + 5-FU <-> Phosphate + H+ + Floxuridine | cytosol | 2.4.2.4 | - | -
rxn11761: ATP:5-fluorodeoxyuridine 5'-phosphotransferase | ATP + Floxuridine -> ADP + 5-Fluorodeoxyuridine monophosphate | cytosol | 2.7.1.21 | - | -
rxn11759: 5-fluorouridine monophosphate:diphosphate | PRPP + 5-FU -> PPi + 5-Fluorouridine monophosphate | cytosol | 2.4.2.10 | - | -
rxn11765: 6-thioinosine 5'-monophosphate:diphosphate | PRPP + Mercaptopurine <-> PPi + 6-Thioinosine 5'-monophosphate | cytosol | 2.4.2.8 | - | -
rxn11768: 6-thioinosine 5'-monophosphate:NAD+ oxidoreductase | H2O + NAD + 6-Thioinosine 5'-monophosphate <-> NADH + H+ + 6-Thioxanthine 5'-monophosphate | cytosol | 1.1.1.205 | - | -
rxn11766: 6-methylthiopurine 5'-monophosphate ribonucleotide:diphosphate | PRPP + 6-Methylmercaptopurine -> PPi + 6-Methylthioinosine-5'-monophosphate | cytosol | 2.4.2.8 | - | -
rxn11773: 6-thioguanosine monophosphate:diphosphate | PRPP + Thioguanine <-> PPi + 6-Thioguanosine monophosphate | cytosol | 2.4.2.8 | - | -
rxn11772: 6-thioxanthine 5'-monophosphate:L-glutamine amido-ligase | PPi + AMP + L-Glutamate + H+ + 6-Thioguanosine monophosphate -> H2O + ATP + L-Glutamine + 6-Thioxanthine 5'-monophosphate | cytosol | 6.3.5.2 | - | -
rxn11788: SN38 glucuronide glucuronosohydrolase | H2O + SN-38G -> Glucuronate + SN-38 | cytosol | 3.2.1.31 | - | -